One subsystem of Path2Models BMID000000141786, a genome-scale metabolic model of Streptococcus macedonicus (strain ACA-DC 198): 6 reactions and 8 genes.
The model assigns no subsystems; reactions are grouped by the KEGG pathway of their KEGG reaction, so a group may be only a fragment of its pathway. Arrows are two-way because the pipeline did not curate directions.

1. UDP-N-acetylmuramoyl-L-alanine:D-glutamate ligase(ADP-forming), EC 6.3.2.9
   H(+) + ADP + phosphate + UDP-N-acetylmuramoyl-L-alanyl-D-glutamate(4-) <=> UDP-N-acetylmuramoyl-L-alaninate(3-) + ATP + D-glutamate  (intracellular)
   Genes: SMA_0558
   KEGG R02783

2. glutamate racemase, EC 5.1.1.3
   L-glutamate <=> D-glutamate  (intracellular)
   Genes: SMA_1714
   KEGG R00260

3. UDP-N-acetylmuramate:L-alanine ligase (ADP-forming), EC 6.3.2.8
   H(+) + UDP-N-acetylmuramoyl-L-alaninate(3-) + ADP + phosphate <=> ATP + L-alanine zwitterion + UDP-N-acetyl-alpha-D-muramate  (intracellular)
   Genes: SMA_1734
   KEGG R03193

4. L-Glutamine amidohydrolase, EC 1.4.1.13, 1.4.7.1, 3.5.1.2, 3.5.1.38, 4.3.3.6, 6.3.5.4, 6.3.5.5
   H2O + L-glutamine zwitterion <=> NH4(+) + L-glutamate  (intracellular)
   Genes: SMA_1887
   KEGG R00256

5. L-Glutamate:NADP+ oxidoreductase (deaminating), EC 1.4.1.13, 1.4.1.2, 1.4.1.3, 1.4.1.4
   H2O + NADP(+) + L-glutamate <=> H(+) + NH4(+) + 2-oxoglutarate + NADPH  (intracellular)
   Genes: SMA_1226 or SMA_0157 or SMA_1885 or SMA_1886
   KEGG R00248

6. L-glutamate:NAD+ oxidoreductase (deaminating), EC 1.4.1.2, 1.4.1.3, 1.4.1.4
   H2O + NAD(+) + L-glutamate <=> H(+) + NADH(2-) + NH4(+) + 2-oxoglutarate  (intracellular)
   Genes: SMA_1226 or SMA_0157 or SMA_1885 or SMA_1886
   KEGG R00243

Genes: SMA_1226, SMA_0157, SMA_1885, SMA_1886, SMA_1734, SMA_0558, SMA_1714, SMA_1887

Subsystem: D-Glutamine and D-glutamate metabolism